Cardiolipin Biosynthesis CL(i-13:0/14:0/a-15:0/a-17:0) (SMP0677287)

Organism: Rattus norvegicus
Category: Metabolite Pathway / Metabolic
Propagated by homology from SMP0231456

Summary:
Cardiolipin (CL) is an important component of the inner mitochondrial membrane where it constitutes about 20% of the total lipid composition. It is essential for the optimal function of numerous enzymes that are involved in mitochondrial energy metabolism (Wikipedia). Cardiolipin biosynthesis occurs mainly in the mitochondria, but there also exists an alternative synthesis route for CDP-diacylglycerol that takes place in the endoplasmic reticulum. This second route may supplement this pathway. All membrane-localized enzymes are coloured dark green in the image. First, dihydroxyacetone phosphate (or glycerone phosphate) from glycolysis is used by the cytosolic enzyme glycerol-3-phosphate dehydrogenase [NAD(+)] to synthesize sn-glycerol 3-phosphate. Second, the mitochondrial outer membrane enzyme glycerol-3-phosphate acyltransferase esterifies an acyl-group to the sn-1 position of sn-glycerol 3-phosphate to form 1-acyl-sn-glycerol 3-phosphate (lysophosphatidic acid or LPA). Third, the enzyme 1-acyl-sn-glycerol-3-phosphate acyltransferase converts LPA into phosphatidic acid (PA or 1,2-diacyl-sn-glycerol 3-phosphate) by esterifying an acyl-group to the sn-2 position of the glycerol backbone. PA is then transferred to the inner mitochondrial membrane to continue cardiolipin synthesis. Fourth, magnesium-dependent phosphatidate cytidylyltransferase catalyzes the conversion of PA into CDP-diacylglycerol. Fifth, CDP-diacylglycerol--glycerol-3-phosphate 3-phosphatidyltransferase synthesizes phosphatidylglycerophosphate (PGP). Sixth, phosphatidylglycerophosphatase and protein-tyrosine phosphatase dephosphorylates PGP to form phosphatidylglycerol (PG). Last, cardiolipin synthase catalyzes the synthesis of cardiolipin by transferring a phosphatidyl group from a second CDP-diacylglycerol to PG. It requires a divalent metal cation cofactor.

References:
PMID 15057822, PMID 22673903, PMID 15489334, PMID 15632090